A KEGG organism pathway
Organism: Micromys minutus (European harvest mouse)
Projected from a reference pathway through KEGG orthologs, so not all of it need apply to this organism.
Only part of this genome's gene assignments is listed here.

Reaction sequence 1 (genes listed for only part of it)
1) alpha-D-Glucose => alpha-D-Glucose 6-phosphate. ATP + alpha-D-Glucose <=> ADP + alpha-D-Glucose 6-phosphate (R01786, EC 2.7.1.1). Catalysed by hexokinase: HK3 (308423952), HK2 (308432477), HK1 (308436997), HKDC1 (308437122).
2) alpha-D-Glucose 6-phosphate <=> D-Fructose 6-phosphate. Reaction R13199.
3) D-Fructose 6-phosphate => D-Fructose 1,6-bisphosphate. Reaction R00756 or R05805.
4) D-Fructose 1,6-bisphosphate <=> Glycerone phosphate + D-Glyceraldehyde 3-phosphate (R01068, EC 4.1.2.13). Catalysed by fructose-bisphosphate aldolase, class I: ALDOC (308426556), ALDOB (308438763).
5) Glycerone phosphate <=> D-Glyceraldehyde 3-phosphate. D-Glyceraldehyde 3-phosphate <=> Glycerone phosphate (R01015, EC 5.3.1.1). Catalysed by triosephosphate isomerase (TIM): TPI1 (308418769).
6) D-Glyceraldehyde 3-phosphate <=> 3-Phospho-D-glyceroyl phosphate. D-Glyceraldehyde 3-phosphate + Orthophosphate + NAD+ <=> 3-Phospho-D-glyceroyl phosphate + NADH + H+ (R01061, EC 1.2.1.12). Catalysed by glyceraldehyde 3-phosphate dehydrogenase (phosphorylating): LOC308432685 (308432685).
7) 3-Phospho-D-glyceroyl phosphate <=> 3-Phospho-D-glycerate. Reaction R01512.
8) 3-Phospho-D-glycerate <=> 2-Phospho-D-glycerate. 2-Phospho-D-glycerate <=> 3-Phospho-D-glycerate (R01518, EC 5.4.2.11). Catalysed by 2,3-bisphosphoglycerate-dependent phosphoglycerate mutase: PGAM1 (308415874), LOC308417803 (308417803), LOC308419683 (308419683), PGAM2 (308429528).
9) 2-Phospho-D-glycerate <=> Phosphoenolpyruvate. 2-Phospho-D-glycerate <=> Phosphoenolpyruvate + H2O (R00658, EC 4.2.1.11). Catalysed by enolase 4: ENO4 (308418234).
10) Phosphoenolpyruvate => Pyruvate. ATP + Pyruvate <=> ADP + Phosphoenolpyruvate (R00200, EC 2.7.1.40). Catalysed by pyruvate kinase: PKM (308430594).

Reaction sequence 2 (genes listed for only part of it)
1) Acetyl-CoA + Oxaloacetate <=> Citrate. Reaction R00351.
2) Citrate => Isocitrate. Citrate <=> cis-Aconitate + H2O (R01325, EC 4.2.1.3). Catalysed by aconitate hydratase: ACO1 (308437656), ACO2 (308437814). Then: Isocitrate <=> cis-Aconitate + H2O (R01900, EC 4.2.1.3). Catalysed by aconitate hydratase: ACO1, ACO2. Alternatively: Citrate <=> Isocitrate (R01324, EC 4.2.1.3). Catalysed by aconitate hydratase: ACO1, ACO2.
3) Isocitrate <=> 2-Oxoglutarate. Isocitrate + NAD+ <=> 2-Oxoglutarate + CO2 + NADH + H+ (R00709, EC 1.1.1.41). Catalysed by isocitrate dehydrogenase (NAD+): LOC308413496 (308413496), IDH3G (308415325), IDH3A (308431013), IDH3B (308431784).
4) 2-Oxoglutarate + Enzyme N6-(lipoyl)lysine => [Dihydrolipoyllysine-residue succinyltransferase] S-succinyldihydrolipoyllysine. Reaction R00621 then R03316 or R01700.
5) [Dihydrolipoyllysine-residue succinyltransferase] S-succinyldihydrolipoyllysine => Succinyl-CoA + Enzyme N6-(dihydrolipoyl)lysine. Reaction R02570.
6) Enzyme N6-(dihydrolipoyl)lysine => Enzyme N6-(lipoyl)lysine. Enzyme N6-(dihydrolipoyl)lysine + NAD+ <=> Enzyme N6-(lipoyl)lysine + NADH + H+ (R07618, EC 1.8.1.4). Catalysed by dihydrolipoyl dehydrogenase: DLD (308419503).
7) Succinyl-CoA <=> Succinate. GTP + Succinate + CoA <=> GDP + Orthophosphate + Succinyl-CoA (R00432, EC 6.2.1.4). Catalysed by succinyl-CoA synthetase alpha subunit: SUCLG1 (308432768); succinyl-CoA synthetase beta subunit: SUCLG2 (308418756), SUCLA2 (308427939). Alternatively: ITP + Succinate + CoA <=> IDP + Orthophosphate + Succinyl-CoA (R00727, EC 6.2.1.4). Catalysed by succinyl-CoA synthetase alpha subunit: SUCLG1; succinyl-CoA synthetase beta subunit: SUCLG2, SUCLA2.
8) Succinate <=> Fumarate. Reaction R02164.
9) Fumarate <=> (S)-Malate. (S)-Malate <=> Fumarate + H2O (R01082, EC 4.2.1.2). Catalysed by fumarate hydratase, class II: FH (308421224).
10) (S)-Malate <=> Oxaloacetate. (S)-Malate + NAD+ <=> Oxaloacetate + NADH + H+ (R00342, EC 1.1.1.37). Catalysed by malate dehydrogenase: MDH2 (308439193).

Reaction sequence 3 (genes listed for only part of it)
1) Glycine + Lipoylprotein => [Protein]-S8-aminomethyldihydrolipoyllysine + CO2. Reaction R03425.
2) [Protein]-S8-aminomethyldihydrolipoyllysine + Tetrahydrofolate <=> Dihydrolipoylprotein + 5,10-Methylenetetrahydrofolate + Ammonia (R04125, EC 2.1.2.10). Catalysed by glycine cleavage system T protein (aminomethyltransferase): AMT (308434603).
3) Dihydrolipoylprotein => Lipoylprotein. Dihydrolipoylprotein + NAD+ <=> Lipoylprotein + NADH + H+ (R03815, EC 1.8.1.4). Catalysed by dihydrolipoyl dehydrogenase: DLD.
4) From the substrate of step 2: Glycine + Tetrahydrofolate => Ammonia + 5,10-Methylenetetrahydrofolate. Glycine + Tetrahydrofolate + NAD+ <=> 5,10-Methylenetetrahydrofolate + Ammonia + CO2 + NADH + H+ (R01221, EC 1.4.1.27). Catalysed by dihydrolipoyl dehydrogenase: DLD; glycine cleavage system T protein (aminomethyltransferase): AMT.

Reaction sequence 4 (genes listed for only part of it)
1) beta-D-Glucose 6-phosphate => D-Glucono-1,5-lactone 6-phosphate. Reaction R02736 or R10907.
2) D-Glucono-1,5-lactone 6-phosphate => 6-Phospho-D-gluconate. Reaction R02035.
3) 6-Phospho-D-gluconate => D-Ribulose 5-phosphate. 6-Phospho-D-gluconate + NADP+ <=> D-Ribulose 5-phosphate + CO2 + NADPH + H+ (R01528, EC 1.1.1.44). Catalysed by 6-phosphogluconate dehydrogenase: PGD (308424230). Alternatively: 6-Phospho-D-gluconate + NAD+ <=> D-Ribulose 5-phosphate + CO2 + NADH + H+ (R10221, EC 1.1.1.343). Catalysed by 6-phosphogluconate dehydrogenase: PGD.

Further reactions
- Propanoyl-CoA => (S)-Methylmalonyl-CoA. ATP + Propanoyl-CoA + HCO3- <=> ADP + Orthophosphate + (S)-Methylmalonyl-CoA (R01859, EC 6.4.1.3). Catalysed by propionyl-CoA carboxylase beta subunit: PCCB (308434238).
- (R)-Methylmalonyl-CoA <=> Succinyl-CoA (R00833, EC 5.4.99.2). Catalysed by methylmalonyl-CoA mutase: MMUT (308420946).
- D-Erythrose 4-phosphate + Glycerone phosphate => Sedoheptulose 1,7-bisphosphate. Sedoheptulose 1,7-bisphosphate <=> Glycerone phosphate + D-Erythrose 4-phosphate (R01829, EC 4.1.2.13). Catalysed by fructose-bisphosphate aldolase, class I: ALDOC, ALDOB.
- Pyruvate => Oxaloacetate. ATP + Pyruvate + HCO3- <=> ADP + Orthophosphate + Oxaloacetate (R00344, EC 6.4.1.1). Catalysed by pyruvate carboxylase: PC (308417362).
- Glyoxylate + L-Glutamate => 2-Oxoglutarate + Glycine. Glycine + 2-Oxoglutarate <=> Glyoxylate + L-Glutamate (R00372, EC 2.6.1.44). Catalysed by alanine-glyoxylate transaminase / serine-glyoxylate transaminase / serine-pyruvate transaminase: AGXT (308433178).
- Glyoxylate => Glycine. L-Alanine + Glyoxylate <=> Pyruvate + Glycine (R00369, EC 2.6.1.44). Catalysed by alanine-glyoxylate transaminase / serine-glyoxylate transaminase / serine-pyruvate transaminase: AGXT.
- L-Serine + Glyoxylate <=> Hydroxypyruvate + Glycine (R00588, EC 2.6.1.45). Catalysed by alanine-glyoxylate transaminase / serine-glyoxylate transaminase / serine-pyruvate transaminase: AGXT.
- Acetate => Acetyl-CoA. ATP + Acetate + CoA <=> AMP + Diphosphate + Acetyl-CoA (R00235, EC 6.2.1.1). Catalysed by acetyl-CoA synthetase: ACSS2 (308426825), ACSS1 (308427301).
- Propanoyl-CoA => Propenoyl-CoA. Propanoyl-CoA + Oxygen <=> Propenoyl-CoA + Hydrogen peroxide (R12356, EC 1.3.3.6). Catalysed by acyl-CoA oxidase: ACOX1 (308426663), ACOX3 (308435508).
- 3-Hydroxypropionyl-CoA => 3-Hydroxypropanoate. 3-Hydroxypropanoate + CoA <=> 3-Hydroxypropionyl-CoA + H2O (R03158, EC 3.1.2.4). Catalysed by 3-hydroxyisobutyryl-CoA hydrolase: HIBCH (308432851).
- Glycerone => Glycerone phosphate. ATP + Glycerone <=> ADP + Glycerone phosphate (R01011, EC 2.7.1.29). Catalysed by triose/dihydroxyacetone kinase / FAD-AMP lyase (cyclizing): TKFC (308416364).
- O-Phospho-L-serine => L-Serine. O-Phospho-L-serine + H2O <=> L-Serine + Orthophosphate (R00582, EC 3.1.3.3). Catalysed by phosphoserine phosphatase: PSPH (308439157).
- Pyruvate => Acetyl-CoA. Pyruvate + CoA + NAD+ <=> Acetyl-CoA + CO2 + NADH + H+ (R00209, EC 1.2.1.104). Catalysed by pyruvate dehydrogenase E1 component subunit beta: LOC308416558 (308416558), PDHB (308428108); dihydrolipoyl dehydrogenase: DLD.
- Butanoyl-CoA => Crotonoyl-CoA. Butanoyl-CoA + FAD <=> FADH2 + Crotonoyl-CoA (R01175, EC 1.3.3.6). Catalysed by acyl-CoA oxidase: ACOX1, ACOX3.
- 2-Oxoglutarate => Succinyl-CoA. 2-Oxoglutarate + CoA + NAD+ <=> Succinyl-CoA + CO2 + NADH + H+ (R08549, EC 1.2.1.105). Catalysed by dihydrolipoyl dehydrogenase: DLD.
- D-Gluconic acid => 6-Phospho-D-gluconate. ATP + D-Gluconic acid <=> ADP + 6-Phospho-D-gluconate (R01737, EC 2.7.1.12). Catalysed by gluconokinase: IDNK (308436328).
- D-Glucono-1,5-lactone => D-Gluconic acid. D-Glucono-1,5-lactone + H2O <=> D-Gluconic acid (R01519, EC 3.1.1.17). Catalysed by gluconolactonase: RGN (308414794).

The pathway described above: Carbon metabolism - Micromys minutus (European harvest mouse)
KEGG pathway mmiu01200
Class: Pathway map
